Terpenoid backbone biosynthesis in Roseburia nov ERR1204035
Subsystem of AGORA2 Roseburia nov ERR1204035, a genome-scale metabolic model of Roseburia nov ERR1204035, version 2.01. It holds 14 reactions and 9 genes.

1. 1-deoxy-D-xylulose 5-phosphate synthase (DXPS), EC 4.1.3.37
   Glyceraldehyde 3-phosphate + H+ + Pyruvate → CO2 + 1-deoxy-D-xylulose 5-phosphate  (cytosol)
   Genes: ERR1204035.contigs.RAST.CDS.2284
   MetaNetX MNXR55306

2. 1-deoxy-D-xylulose reductoisomerase, reversible (DXPRIr), EC 1.1.1.267
   1-deoxy-D-xylulose 5-phosphate + H+ + NADPH ⇌ 2-C-methyl-D-erythritol 4-phosphate + NADP+  (cytosol)
   Genes: ERR1204035.contigs.RAST.CDS.2406
   MetaNetX MNXR1818

3. 2-C-methyl-D-erythritol 4-phosphate cytidylyltransferase (MEPCT), EC 2.7.7.60
   2-C-methyl-D-erythritol 4-phosphate + CTP + H+ → 4-(cytidine 5-diphospho)-2-C-methyl-D-erythritol + Diphosphate  (cytosol)
   Genes: ERR1204035.contigs.RAST.CDS.296
   MetaNetX MNXR69431

4. 4-(cytidine 5-diphospho)-2-C-methyl-D-erythritol kinase (CDPMEK), EC 2.7.1.148
   4-(cytidine 5-diphospho)-2-C-methyl-D-erythritol + ATP → 2-phospho-4-(cytidine 5-diphospho)-2-C-methyl-D-erythritol + ADP + H+  (cytosol)
   Genes: ERR1204035.contigs.RAST.CDS.647
   MetaNetX MNXR1102

5. 2-C-methyl-D-erythritol 2,4-cyclodiphosphate synthase (MECDPS), EC 4.6.1.12
   2-phospho-4-(cytidine 5-diphospho)-2-C-methyl-D-erythritol → 2-C-methyl-D-erythritol 2,4-cyclodiphosphate + CMP  (cytosol)
   Genes: ERR1204035.contigs.RAST.CDS.1721
   MetaNetX MNXR3474

6. 2C-methyl-D-erythritol 2,4 cyclodiphosphate dehydratase (MECDPDH2), EC 1.17.7.1
   2-C-methyl-D-erythritol 2,4-cyclodiphosphate + NADH → 1-hydroxy-2-methyl-2-(E)-butenyl 4-diphosphate + H2O + NAD+  (cytosol)
   Genes: ERR1204035.contigs.RAST.CDS.2408
   MetaNetX MNXR55700

7. 1-hydroxy-2-methyl-2-(E)-butenyl 4-diphosphate reductase (dmpp) (DMPPS), EC 1.17.1.2
   1-hydroxy-2-methyl-2-(E)-butenyl 4-diphosphate + H+ + NADH → Dimethylallyl diphosphate + H2O + NAD+  (cytosol)
   Genes: ERR1204035.contigs.RAST.CDS.2758 or ERR1204035.contigs.RAST.CDS.2759
   MetaNetX MNXR68731

8. 4-hydroxy-3-methylbut-2-enyl diphosphate reductase (NADP), reversible (DMPPS2r), EC 1.17.1.2
   1-hydroxy-2-methyl-2-(E)-butenyl 4-diphosphate + H+ + NADPH ⇌ Dimethylallyl diphosphate + H2O + NADP+  (cytosol)
   Genes: ERR1204035.contigs.RAST.CDS.2759 or ERR1204035.contigs.RAST.CDS.2758
   MetaNetX MNXR71767

9. 1-hydroxy-2-methyl-2-(E)-butenyl 4-diphosphate reductase (ipdp) (IPDPS), EC 1.17.1.2
   1-hydroxy-2-methyl-2-(E)-butenyl 4-diphosphate + H+ + NADH → H2O + Isopentenyl diphosphate + NAD+  (cytosol)
   Genes: ERR1204035.contigs.RAST.CDS.2759 or ERR1204035.contigs.RAST.CDS.2758
   MetaNetX MNXR55660

10. geranylgeranyltranstransferase (GGTT), EC 2.5.1.81
   2-trans,6-trans,10-trans-geranylgeranyl diphosphate(3-) + Isopentenyl diphosphate → all-trans-Pentaprenyl diphosphate + Diphosphate  (cytosol)
   Genes: ERR1204035.contigs.RAST.CDS.1574
   MetaNetX MNXR71442

11. trans-pentaprenyltranstransferase (PPTT), EC 2.5.1.90
   Isopentenyl diphosphate + all-trans-Pentaprenyl diphosphate → all-trans-Hexaprenyl diphosphate + Diphosphate  (cytosol)
   Genes: ERR1204035.contigs.RAST.CDS.1574
   MetaNetX MNXR74519

12. trans-hexaprenyltranstransferase (HEXTT), EC 2.5.1.30
   all-trans-Hexaprenyl diphosphate + Isopentenyl diphosphate → all-trans-Heptaprenyl diphosphate + Diphosphate  (cytosol)
   Genes: unknown gene and ERR1204035.contigs.RAST.CDS.1574
   MetaNetX MNXR69238

13. all-trans-Heptaprenyltransferase (HETT), EC 2.5.1.90
   all-trans-Heptaprenyl diphosphate + Isopentenyl diphosphate → all-trans-Octaprenyl diphosphate + Diphosphate  (cytosol)
   MetaNetX MNXR74518

14. isopentenyl-diphosphateNAD(P)+ oxidoreductase (IPDPS2), EC 1.17.1.2
   1-hydroxy-2-methyl-2-(E)-butenyl 4-diphosphate + H+ + NADPH → H2O + Isopentenyl diphosphate + NADP+  (cytosol)
   Genes: ERR1204035.contigs.RAST.CDS.2759 or ERR1204035.contigs.RAST.CDS.2758
   MetaNetX MNXR57060

Genes: ERR1204035.contigs.RAST.CDS.647, ERR1204035.contigs.RAST.CDS.2758, ERR1204035.contigs.RAST.CDS.2759, ERR1204035.contigs.RAST.CDS.2406, ERR1204035.contigs.RAST.CDS.2284, ERR1204035.contigs.RAST.CDS.1574, ERR1204035.contigs.RAST.CDS.2408, ERR1204035.contigs.RAST.CDS.1721, ERR1204035.contigs.RAST.CDS.296